Path2Models BMID000000141925: Reactions with no subsystem (part 5 of 6)
Organism: Caulobacter segnis (strain ATCC 21756 / DSM 7131 / JCM 7823 / NBRC 15250 / LMG 17158 / TK0059)
767 reactions and 599 genes.

- diphosphate(3-) + CMP-N-acyl-beta-neuraminate ⇌ N-acylneuraminate + CTP(3-) in the intracellular. CTP:N-acylneuraminate cytidylyltransferase (EC 2.7.7.43), encoded by MetaCyc_GHVG_942_MONOMER or MetaCyc_GHVG_4116_MONOMER.
- diphosphate(3-) + AMP + 3-[(3aS,4S,7aS)-7a-methyl-1,5-dioxo-octahydro-1H-inden-4-yl]propanoyl-CoA ⇌ CoA + ATP + 9,17-dioxo-1,2,3,4,10,19-hexanorandrostan-5-oate in the intracellular. MNXR22341_i (EC 6.2.1.3), no gene assigned.
- H(+) + diphosphate(3-) + GTP ⇌ H(+) + guanosine 3'-diphosphate 5'-triphosphate + H2O in the intracellular. MNXR63945_i (EC 3.1.7.2), encoded by MetaCyc_GHVG_2689_MONOMER.
- a carboxy-adenylated small subunit of molybdopterin synthase + diphosphate(3-) ⇌ a small subunit of molybdopterin synthase + ATP in the intracellular. MNXR21418_i (EC 2.7.7.80), no gene assigned.
- H(+) + ATP + molybdopterin(3-) ⇌ diphosphate(3-) + adenylyl-molybdopterin in the intracellular. MNXR63502_i (EC 2.7.7.75), encoded by MetaCyc_GHVG_730_MONOMER.
- H(+) + molybdic acid + adenylyl-molybdopterin ⇌ 3 H(+) + AMP + H2O + MoO2-molybdopterin cofactor in the intracellular. adenylyl-molybdopterin:molybdate molybdate transferase (AMP-forming) (EC 2.10.1.1), encoded by MetaCyc_GHVG_730_MONOMER.
- H(+) + MoO2-molybdopterin cofactor + GTP ⇌ diphosphate(3-) + Mo(VI)-molybdopterin guanine dinucleotide in the intracellular. MNXR63860_i (EC 2.7.7.77), encoded by MetaCyc_GHVG_51_MONOMER or MetaCyc_GHVG_1434_MONOMER or MetaCyc_GHVG_3603_MONOMER.
- H2O + dATP ⇌ H(+) + diphosphate(3-) + dAMP in the intracellular. MNXR3900_i (EC 3.6.1.-), encoded by MetaCyc_GHVG_2763_MONOMER.
- ATP + a glutamine synthase ⇌ diphosphate(3-) + adenylyl-glutamine synthase in the intracellular. MNXR20434_i (EC 2.7.7.42), encoded by MetaCyc_GHVG_1030_MONOMER.
- diphosphate(3-) + RNA ⇌ RNA + ribonucleoside triphosphate in the intracellular. MNXR14612_i (EC 2.7.7.48, 2.7.7.6), encoded by MetaCyc_GHVG_754_MONOMER or MetaCyc_GHVG_1539_MONOMER or MetaCyc_GHVG_753_MONOMER.
- RNA + H2O ⇌ a 3' phosphooligonucleotide + nucleoside 3'-phosphate in the intracellular. MNXR61660_i (EC 3.1.27.1, 3.1.27.5), encoded by MetaCyc_GHVG_41_MONOMER.
- RNA + ribonucleoside diphosphate ⇌ RNA + phosphate in the intracellular. MNXR17217_i (EC 2.7.7.56, 2.7.7.8), encoded by MetaCyc_GHVG_37_MONOMER or MetaCyc_GHVG_4062_MONOMER.
- H(+) + ATP + ribonucleoside diphosphate ⇌ ribonucleoside triphosphate + ADP in the intracellular. ATP:nucleoside-diphosphate phosphotransferase (EC 2.7.4.6), encoded by MetaCyc_GHVG_2313_MONOMER.
- 2 diphosphate(3-) + c-di-GMP(2-) ⇌ 2 GTP in the intracellular. GTP:GTP guanylyltransferase (EC 2.7.7.65), encoded by MetaCyc_GHVG_301_MONOMER or MetaCyc_GHVG_646_MONOMER or MetaCyc_GHVG_878_MONOMER or MetaCyc_GHVG_927_MONOMER or MetaCyc_GHVG_2172_MONOMER or MetaCyc_GHVG_3679_MONOMER or MetaCyc_GHVG_3767_MONOMER.
- 2 H(+) + diphosphate(3-) + AMP + a [tRNAIle2]-2-lysidine34 ⇌ a [tRNAIle2]-cytidine34 + ATP + L-lysinium(1+) in the intracellular. MNXR63196_i (EC 6.3.4.19), encoded by MetaCyc_GHVG_703_MONOMER.
- 2'-deoxyribonucleoside triphosphate + DNA ⇌ diphosphate(3-) + DNA in the intracellular. Deoxynucleoside triphosphate:DNA deoxynucleotidyltransferase (EC 2.7.7.31, 2.7.7.49, 2.7.7.7), encoded by MetaCyc_GHVG_720_MONOMER or MetaCyc_GHVG_2246_MONOMER or MetaCyc_GHVG_4296_MONOMER or MetaCyc_GHVG_230_MONOMER or MetaCyc_GHVG_2152_MONOMER or MetaCyc_GHVG_2839_MONOMER or MetaCyc_GHVG_3944_MONOMER or MetaCyc_GHVG_4279_MONOMER.
- DNA + 2,6-diamino-5-formamido-4-hydroxypyrimidine ⇌ a DNA containing ring-opened 7-methylguanine + H2O in the intracellular. MNXR36914_i (EC 3.2.2.23), encoded by MetaCyc_GHVG_4215_MONOMER.
- H2O + a RNA-DNA hybrid ⇌ DNA + a nucleoside monophosphate in the intracellular. MNXR61655_i (EC 3.1.26.4), encoded by MetaCyc_GHVG_336_MONOMER or MetaCyc_GHVG_3230_MONOMER or MetaCyc_GHVG_362_MONOMER.
- a tRNA precursor with a 5' extension and a short 3' extension ⇌ a tRNA precursor with a 5' extension + a nucleoside monophosphate in the intracellular. MNXR38001_i (EC 3.1.13.5), encoded by MetaCyc_GHVG_2307_MONOMER.
- ribonucleoside diphosphate + a tRNA precursor with a 5' extension ⇌ a tRNA precursor with a 5' extension and a short 3' extension + phosphate in the intracellular. MNXR37999_i (EC 2.7.7.56), encoded by MetaCyc_GHVG_4062_MONOMER.
- a tRNA precursor with a 5' extension and a long 3' trailer ⇌ a tRNA precursor with a 5' extension and a short 3' extension + a nucleoside monophosphate in the intracellular. MNXR37998_i (EC 3.1.13.1), encoded by MetaCyc_GHVG_2824_MONOMER.
- a tRNA precursor with a 5' extension and a short 3' extension ⇌ a single-stranded RNA + a tRNA precursor with a short 3' extension in the intracellular. MNXR19665_i (EC 3.1.26.5), encoded by MetaCyc_GHVG_3651_MONOMER.
- RNase E degradation substrate mRNA ⇌ a single-stranded RNA in the intracellular. MNXR19661_i (EC 3.1.26.12), encoded by MetaCyc_GHVG_3534_MONOMER.
- RNase E mRNA processing substrate ⇌ RNase E processing product mRNA + a single-stranded RNA in the intracellular. MNXR24321_i (EC 3.1.26.12), encoded by MetaCyc_GHVG_3534_MONOMER.
- 5S rRNA + 2 a single-stranded RNA ⇌ 9S rRNA in the intracellular. MNXR24322_i (EC 3.1.26.12), encoded by MetaCyc_GHVG_3534_MONOMER.
- RNase G degradation substrate mRNA ⇌ 2 a single-stranded RNA in the intracellular. MNXR24323_i (EC 3.1.26.12), encoded by MetaCyc_GHVG_3534_MONOMER.
- RNase III mRNA processing substrate ⇌ RNase III processing product mRNA + 2 a single-stranded RNA in the intracellular. MNXR19663_i (EC 3.1.26.3), encoded by MetaCyc_GHVG_3212_MONOMER or MetaCyc_GHVG_2681_MONOMER.
- a tRNA precursor with a 5' extension ⇌ a single-stranded RNA + an uncharged tRNA in the intracellular. MNXR24308_i (EC 3.1.26.5), no gene assigned.
- ribonucleoside diphosphate + an uncharged tRNA ⇌ a tRNA precursor with a short 3' extension + phosphate in the intracellular. MNXR38000_i (EC 2.7.7.56), encoded by MetaCyc_GHVG_4062_MONOMER.
- a tRNA precursor with a short 3' extension ⇌ an uncharged tRNA + a nucleoside monophosphate in the intracellular. MNXR38002_i (EC 3.1.13.5), encoded by MetaCyc_GHVG_2307_MONOMER.
- a nucleoside monophosphate + polynucleotide ⇌ a tRNA precursor in the intracellular. MNXR61640_i (EC 3.1.13.5), encoded by MetaCyc_GHVG_2307_MONOMER.
- H2O + single-stranded DNA ⇌ a single-stranded oligodeoxyribonucleotide + a nucleoside monophosphate in the intracellular. MNXR61637_i (EC 3.1.11.6), encoded by MetaCyc_GHVG_1382_MONOMER or MetaCyc_GHVG_2940_MONOMER.
- a tRNA precursor with a 5' extension and a long 3' trailer ⇌ a tRNA precursor with a 5' extension + a nucleoside monophosphate in the intracellular. MNXR37944_i (EC 3.1.13.1), encoded by MetaCyc_GHVG_2824_MONOMER.
- a nucleoside monophosphate ⇌ mutated tRNA in the intracellular. MNXR38004_i (EC 3.1.13.1), encoded by MetaCyc_GHVG_2824_MONOMER.
- a nucleoside monophosphate ⇌ RNase II degradation substrate mRNA in the intracellular. MNXR36848_i (EC 3.1.13.1), encoded by MetaCyc_GHVG_2824_MONOMER.
- H2O + a dinucleotide (nucleic acid) ⇌ 2 H(+) + 2 a nucleoside monophosphate in the intracellular. MNXR62054_i (EC 3.6.1.9), encoded by MetaCyc_GHVG_2833_MONOMER or MetaCyc_GHVG_1544_MONOMER.
- H2O + a nucleoside monophosphate ⇌ ribonucleoside + phosphate in the intracellular. 5'-ribonucleotide phosphohydrolase (EC 3.1.3.31, 3.1.3.5), encoded by MetaCyc_GHVG_1453_MONOMER.
- a polycistronic tRNA precursor ⇌ a tRNA precursor with a 5' extension and a short 3' extension + a polycistronic tRNA precursor in the intracellular. MNXR24313_i (EC 3.1.26.12), encoded by MetaCyc_GHVG_3534_MONOMER.
- a polycistronic tRNA precursor ⇌ a polycistronic tRNA precursor + a tRNA precursor with a 5' extension and a long 3' trailer in the intracellular. MNXR24306_i (EC 3.1.26.12), encoded by MetaCyc_GHVG_3534_MONOMER.
- ATP + messenger RNA ⇌ diphosphate(3-) + messenger RNA in the intracellular. MNXR62071_i (EC 2.7.7.19), encoded by MetaCyc_GHVG_391_MONOMER.
- 2 Geranylgeranyl diphosphate ⇌ 2 diphosphate(3-) + all-trans-phytoene in the intracellular. geranylgeranyl-diphosphate:geranylgeranyl-diphosphate geranylgeranyltransferase (EC 2.5.1.-, 2.5.1.99), encoded by MetaCyc_GHVG_1462_MONOMER.
- 2 trans,trans,cis-Geranylgeranyl diphosphate ⇌ 2 diphosphate(3-) + 15-cis-phytoene in the intracellular. MNXR62927_i (EC 2.5.1.32), encoded by MetaCyc_GHVG_1462_MONOMER.
- H(+) + 2 phosphate ⇌ diphosphate(3-) + H2O in the intracellular. diphosphate phosphohydrolase (EC 3.6.1.1), encoded by MetaCyc_GHVG_26_MONOMER or MetaCyc_GHVG_1688_MONOMER.
- diphosphate(3-) + a uridylylated PII protein ⇌ a PII protein + UTP (3-) in the intracellular. MNXR24870_i (EC 2.7.7.59), encoded by MetaCyc_GHVG_7_MONOMER.
- 4-hydroxybenzoate + all-trans-Heptaprenyl diphosphate ⇌ diphosphate(3-) + 3-heptaprenyl-4-hydroxybenzoate in the intracellular. MNXR63715_i (EC 2.5.1.39), encoded by MetaCyc_GHVG_270_MONOMER.
- H(+) + diphosphate(3-) + 3-decaprenyl-4-hydroxybenzoate ⇌ 4-hydroxybenzoate + all-trans-decaprenyl diphosphate in the intracellular. MNXR56197_i (EC 2.5.1.39), encoded by MetaCyc_GHVG_270_MONOMER.
- 4-hydroxybenzoate + a polyisoprenyl diphosphate ⇌ diphosphate(3-) + a 4-hydroxy-3-polyprenylbenzoate in the intracellular. MNXR21421_i (EC 2.5.1.39), encoded by MetaCyc_GHVG_270_MONOMER.
- acetate + ATP + a [citrate-lyase] (thiol form) ⇌ diphosphate(3-) + AMP + a [citrate-lyase] (acetyl form) in the intracellular. MNXR20224_i (EC 6.2.1.22), no gene assigned.
- S-acetylphosphopantotheine(2-) + a [citrate-lyase] (thiol form) ⇌ D-pantetheine 4'-phosphate + a [citrate-lyase] (acetyl form) in the intracellular. MNXR19391_i (EC 2.3.1.49), no gene assigned.
- 6 H2O + a [citrate-lyase] (acetyl form) ⇌ 6 acetate + a [citrate-lyase] (thiol form) in the intracellular. MNXR20227_i (EC 3.1.2.16), no gene assigned.
- 2 H(+) + acetate + L-selenocysteine zwitterion ⇌ H(+) + O-acetyl-L-serine zwitterion + hydrogen selenide in the intracellular. O3-Acetyl-L-serine acetate-lyase (adding hydrogen sulfide) (EC 2.5.1.47), encoded by MetaCyc_GHVG_4171_MONOMER.
- H(+) + S-adenosyl-L-homocysteine + a phospholipid cyclopropane fatty acid ⇌ a phospholipid olefinic fatty acid + S-adenosyl-L-methionine in the intracellular. S-Adenosyl-L-methionine:unsaturated-phospholipid methyltransferase (cyclizing) (EC 2.1.1.79), encoded by MetaCyc_GHVG_118_MONOMER or MetaCyc_GHVG_1939_MONOMER.
- H(+) + S-adenosyl-L-homocysteine + a [protein]-N5-methyl-L-glutamine ⇌ S-adenosyl-L-methionine + a [protein]-L-glutamine in the intracellular. MNXR24116_i, encoded by MetaCyc_GHVG_3464_MONOMER.
- H(+) + S-adenosyl-L-homocysteine + tRNA containing 5-methylaminomethyl-2-thiouridylate ⇌ S-adenosyl-L-methionine + a tRNA containing 5-aminomethyl-2-thiouridine in the intracellular. S-adenosyl-L-methionine:tRNA 5-methylaminomethyl-2-thiouridine methyltransferase (EC 2.1.1.61), encoded by MetaCyc_GHVG_3442_MONOMER.
- S-adenosyl-L-homocysteine + a methylated ribosomal protein L11 ⇌ S-adenosyl-L-methionine + a non-methylated ribosomal protein L11 in the intracellular. MNXR24277_i, encoded by MetaCyc_GHVG_267_MONOMER or MetaCyc_GHVG_1128_MONOMER or MetaCyc_GHVG_1471_MONOMER.
- H(+) + S-adenosyl-L-homocysteine + tacrolimus (anhydrous) ⇌ 31-O-desmethylFK-506 + S-adenosyl-L-methionine in the intracellular. MNXR63742_i, encoded by MetaCyc_GHVG_3318_MONOMER.
- S-adenosyl-L-homocysteine + N7-methylguanine46 in tRNA ⇌ guanine46 in tRNA + S-adenosyl-L-methionine in the intracellular. MNXR24845_i (EC 2.1.1.33), encoded by MetaCyc_GHVG_25_MONOMER.
- H(+) + S-adenosyl-L-homocysteine + menaquinol-8 ⇌ S-adenosyl-L-methionine + 2-demethylmenaquinol-8 in the intracellular. MNXR710_i (EC 2.1.1.163), encoded by MetaCyc_GHVG_4216_MONOMER.
- S-adenosyl-L-homocysteine + a protein c-terminal s-farnesyl-l-cysteine methyl ester ⇌ S-adenosyl-L-methionine + a protein c-terminal S-farnesyl-L-cysteine in the intracellular. MNXR19339_i (EC 2.1.1.100), encoded by MetaCyc_GHVG_3106_MONOMER.
- H(+) + S-adenosyl-L-homocysteine + a protein L-β-isoaspartate α-methyl ester ⇌ S-adenosyl-L-methionine + a [protein]-L-β-isoaspartate in the intracellular. MNXR19361_i (EC 2.1.1.77), encoded by MetaCyc_GHVG_1636_MONOMER or MetaCyc_GHVG_1454_MONOMER.
- H2O + an all-trans-retinyl ester ⇌ oleate + all-trans-retinol in the intracellular. MNXR22237_i (EC 3.1.1.1), encoded by MetaCyc_GHVG_966_MONOMER or MetaCyc_GHVG_485_MONOMER or MetaCyc_GHVG_2408_MONOMER or MetaCyc_GHVG_2476_MONOMER or MetaCyc_GHVG_2568_MONOMER or MetaCyc_GHVG_3627_MONOMER.
- beta-D-glucose + alpha-maltotetraose ⇌ alpha-maltotriose + beta-maltose in the intracellular. MNXR39730_i (EC 2.4.1.25), no gene assigned.
- H2O + alpha-maltotriose ⇌ beta-maltose + alpha-D-glucose in the intracellular. MNXR39720_i (EC 3.2.1.20), encoded by MetaCyc_GHVG_901_MONOMER.
- H2O + alpha-maltose ⇌ 2 alpha-D-glucose in the intracellular. MNXR14493_i (EC 3.2.1.107, 3.2.1.20, 3.2.1.22, 3.2.1.48, 3.2.1.84), encoded by MetaCyc_GHVG_901_MONOMER.
- H2O + alpha-D-glucose ⇌ alpha-D-glucose + alpha-D-glucose in the intracellular. MNXR62020_i (EC 3.2.1.20), encoded by MetaCyc_GHVG_901_MONOMER.
- alpha-maltotriose + alpha-D-glucose 1-phosphate(2-) ⇌ alpha-maltotetraose + phosphate in the intracellular. MNXR39737_i (EC 2.4.1.1), no gene assigned.
- H2O + limit dextrin ⇌ alpha-maltotetraose + a debranched limit dextrin in the intracellular. MNXR63884_i (EC 3.2.1.33), encoded by MetaCyc_GHVG_1633_MONOMER.
- alpha-D-glucose 1-phosphate(2-) ⇌ a debranched limit dextrin + phosphate in the intracellular. MNXR37839_i (EC 2.4.1.1), no gene assigned.
- H2O + a debranched limit dextrin ⇌ beta-D-glucose in the intracellular. MNXR23576_i (EC 3.2.1.3), encoded by MetaCyc_GHVG_2978_MONOMER.
- H2O + glycogen ⇌ beta-D-glucose + glycogen in the intracellular. MNXR19760_i (EC 3.2.1.3), encoded by MetaCyc_GHVG_2978_MONOMER.
- H2O + beta-melibiose ⇌ beta-D-glucose + alpha-D-galactose in the intracellular. MNXR20123_i (EC 3.2.1.22), encoded by MetaCyc_GHVG_2041_MONOMER.
- H2O + linustatin ⇌ beta-D-glucose + linamarin in the intracellular. MNXR63103_i (EC 3.2.1.21), encoded by MetaCyc_GHVG_1306_MONOMER or MetaCyc_GHVG_3790_MONOMER.
- H2O + (R)-4-hydroxymandelonitrile beta-D-glucoside ⇌ beta-D-glucose + hydrogen cyanide + 4-hydroxybenzaldehyde in the intracellular. MNXR63102_i (EC 3.2.1.21), encoded by MetaCyc_GHVG_1306_MONOMER or MetaCyc_GHVG_3790_MONOMER.
- 2 beta-D-glucose ⇌ beta-cellobiose + H2O in the intracellular. cellobiose glucohydrolase (EC 3.2.1.108, 3.2.1.21, 3.2.1.74), encoded by MetaCyc_GHVG_1306_MONOMER or MetaCyc_GHVG_3790_MONOMER.
- beta-D-glucose + a non glucosylated glucose acceptor ⇌ beta-D-glucoside + H2O in the intracellular. MNXR49061_i (EC 3.2.1.21), encoded by MetaCyc_GHVG_1306_MONOMER or MetaCyc_GHVG_3790_MONOMER.
- H2O + cis-beta-D-glucosyl-2-hydroxycinnamate ⇌ beta-D-glucose + cis-2-coumarate in the intracellular. MNXR23025_i (EC 3.2.1.21), encoded by MetaCyc_GHVG_1306_MONOMER or MetaCyc_GHVG_3790_MONOMER.
- H2O + neolinustatin ⇌ beta-D-glucose + lotaustralin in the intracellular. MNXR63104_i (EC 3.2.1.21), encoded by MetaCyc_GHVG_1306_MONOMER or MetaCyc_GHVG_3790_MONOMER.
- H2O + 3'-ketolactose ⇌ beta-D-glucose + 3-keto-beta-D-galactose in the intracellular. 3-Ketolactose galactohydrolase (EC 3.2.1.23), encoded by MetaCyc_GHVG_1853_MONOMER or MetaCyc_GHVG_1855_MONOMER or MetaCyc_GHVG_2785_MONOMER.
- beta-D-glucose + a debranched limit dextrin ⇌ a limit dextrin with short branches + H2O in the intracellular. MNXR19762_i (EC 3.2.1.33), encoded by MetaCyc_GHVG_1633_MONOMER.
- limit dextrin ⇌ a limit dextrin with short branches in the intracellular. MNXR63669_i (EC 2.4.1.25), no gene assigned.
- H2O + a 1,3-β-D-glucan ⇌ beta-D-glucose + a 1,3-β-D-glucan in the intracellular. MNXR19767_i (EC 3.2.1.39), encoded by MetaCyc_GHVG_363_MONOMER.
- stachyose + H2O ⇌ alpha-D-galactose + raffinose in the intracellular. MNXR21524_i (EC 3.2.1.22), encoded by MetaCyc_GHVG_2041_MONOMER.
- beta-D-galactose ⇌ alpha-D-galactose in the intracellular. MNXR8754_i (EC 5.1.3.3, 5.1.3.-), encoded by MetaCyc_GHVG_610_MONOMER or MetaCyc_GHVG_1925_MONOMER.
- H(+) + alpha-D-galactose 1-phosphate(2-) + ADP ⇌ ATP + alpha-D-galactose in the intracellular. MNXR20373_i (EC 2.7.1.6), no gene assigned.
- limit dextrin + alpha-D-glucose 1-phosphate(2-) ⇌ glycogen + phosphate in the intracellular. MNXR61973_i (EC 2.4.1.1), no gene assigned.
- 2 H2O + XLLG xyloglucan oligosaccharide ⇌ 2 beta-D-galactose + XXXG xyloglucan oligosaccharide in the intracellular. MNXR22118_i (EC 3.2.1.23), encoded by MetaCyc_GHVG_1853_MONOMER or MetaCyc_GHVG_1855_MONOMER or MetaCyc_GHVG_2785_MONOMER.
- H2O + XLXG xyloglucan oligosaccharide ⇌ beta-D-galactose + XXXG xyloglucan oligosaccharide in the intracellular. MNXR22117_i (EC 3.2.1.23), encoded by MetaCyc_GHVG_1853_MONOMER or MetaCyc_GHVG_1855_MONOMER or MetaCyc_GHVG_2785_MONOMER.
- H(+) + ascorbate + L-dehydroascorbate ⇌ 2 Ascorbate radical in the intracellular. MNXR57496_i (EC 1.11.1.11), no gene assigned.
- 2 H2O + 2 Ascorbate radical ⇌ 2 H(+) + 2 ascorbate + hydrogen peroxide in the intracellular. MNXR56782_i (EC 1.11.1.11), no gene assigned.
- H(+) + 2 ascorbate + hydrogen peroxide ⇌ ascorbate + 2 H2O + L-dehydroascorbate in the intracellular. MNXR22154_i (EC 1.11.1.11), no gene assigned.
- H(+) + H2O + L-dehydroascorbate ⇌ dehydroascorbate (bicyclic form) in the intracellular. MNXR22392_i, no gene assigned.
- H(+) + 2,3-diketogulonate ⇌ dehydroascorbate (bicyclic form) in the intracellular. MNXR22391_i, no gene assigned.
- 3 H(+) + L-threonate + oxalate(2-) ⇌ hydrogen peroxide + dehydroascorbate (bicyclic form) in the intracellular. MNXR22393_i, no gene assigned.
- 3 H(+) + cyclic-2,3-O-oxalyl-L-threonate ⇌ dehydroascorbate (bicyclic form) in the intracellular. MNXR22397_i, no gene assigned.
- methanol + a homogalacturonan ⇌ methylesterified 1,4-α-D-galacturonosyl + H2O in the intracellular. MNXR22497_i (EC 3.1.1.11), encoded by MetaCyc_GHVG_503_MONOMER.
- H2O + a pectin ⇌ methanol + a pectate in the intracellular. MNXR37225_i (EC 3.1.1.11), encoded by MetaCyc_GHVG_503_MONOMER.
- H(+) + methanol + salicylate ⇌ methyl salicylate + H2O in the intracellular. MNXR24752_i (EC 3.1.1.1), encoded by MetaCyc_GHVG_966_MONOMER or MetaCyc_GHVG_485_MONOMER or MetaCyc_GHVG_2408_MONOMER or MetaCyc_GHVG_2476_MONOMER or MetaCyc_GHVG_2568_MONOMER or MetaCyc_GHVG_3627_MONOMER.
- H2O + methyl (-)-jasmonate ⇌ H(+) + methanol + jasmonate in the intracellular. MNXR62209_i (EC 3.1.1.1), encoded by MetaCyc_GHVG_966_MONOMER or MetaCyc_GHVG_485_MONOMER or MetaCyc_GHVG_2408_MONOMER or MetaCyc_GHVG_2476_MONOMER or MetaCyc_GHVG_2568_MONOMER or MetaCyc_GHVG_3627_MONOMER.
- H(+) + methanol + indole-3-acetate ⇌ methyl indole-3-acetate + H2O in the intracellular. MNXR21002_i (EC 3.1.1.1), encoded by MetaCyc_GHVG_966_MONOMER or MetaCyc_GHVG_485_MONOMER or MetaCyc_GHVG_2408_MONOMER or MetaCyc_GHVG_2476_MONOMER or MetaCyc_GHVG_2568_MONOMER or MetaCyc_GHVG_3627_MONOMER.
- (6S)-5,6,7,8-tetrahydrofolate + N-formylmethionyl-tRNA(fMet) ⇌ 10-formyltetrahydrofolate(2-) + L-methionyl-tRNA(fMet) in the intracellular. MNXR62026_i (EC 2.1.2.9), encoded by MetaCyc_GHVG_3932_MONOMER.
- sn-glycerol 1-phosphate(2-) + a diacylglycerol prolipoprotein ⇌ a prolipoprotein + sn-glycerol 3-phosphate(2-) in the intracellular. MNXR63856_i, encoded by MetaCyc_GHVG_568_MONOMER.
- thioredoxin + a protein-L-methionine-(S)-S-oxide ⇌ thioredoxin disulfide + H2O + L-methionine zwitterion in the intracellular. MNXR63596_i (EC 1.8.4.11), encoded by MetaCyc_GHVG_3286_MONOMER or MetaCyc_GHVG_3354_MONOMER.
- H2O + a protein with N-terminal methionine ⇌ L-methionine zwitterion + a peptide in the intracellular. MNXR61744_i (EC 3.4.11.18), encoded by MetaCyc_GHVG_1039_MONOMER.
- thioredoxin + a protein-L-methionine-(R)-S-oxide ⇌ thioredoxin disulfide + H2O + L-methionine zwitterion in the intracellular. MNXR61474_i (EC 1.8.4.12), encoded by MetaCyc_GHVG_2874_MONOMER.
- thioredoxin + ribonucleoside diphosphate ⇌ thioredoxin disulfide + H2O + 2'-deoxyribonucleoside diphosphate in the intracellular. 2'-Deoxyribonucleoside diphosphate:oxidized-thioredoxin 2'-oxidoreductase (EC 1.17.4.1), encoded by MetaCyc_GHVG_3080_MONOMER or MetaCyc_GHVG_915_MONOMER or MetaCyc_GHVG_3952_MONOMER or MetaCyc_GHVG_3958_MONOMER.
- thioredoxin ⇌ thioredoxin disulfide + 2 e(-) in the intracellular. MNXR64198_i, no gene assigned.
- protein polypeptide chain ⇌ a peptide in the intracellular. MNXR61742_i (EC 3.4.11.15, 3.4.11.20, 3.4.11.21, 3.4.11.3, 3.4.11.6, 3.4.18.1, 3.4.21.-, 3.4.21.1, 3.4.21.10, 3.4.21.100, 3.4.21.102, 3.4.21.103, 3.4.21.106, 3.4.21.107, 3.4.21.108, 3.4.21.109, 3.4.21.112, 3.4.21.117, 3.4.21.118, 3.4.21.12, 3.4.21.19, 3.4.21.2, 3.4.21.20, 3.4.21.25, 3.4.21.26, 3.4.21.3, 3.4.21.34, 3.4.21.35, 3.4.21.36, 3.4.21.37, 3.4.21.39, 3.4.21.4, 3.4.21.48, 3.4.21.49, 3.4.21.50, 3.4.21.53, 3.4.21.57, 3.4.21.59, 3.4.21.61, 3.4.21.62, 3.4.21.63, 3.4.21.64, 3.4.21.65, 3.4.21.66, 3.4.21.67, 3.4.21.70, 3.4.21.71, 3.4.21.76, 3.4.21.78, 3.4.21.79, 3.4.21.80, 3.4.21.81, 3.4.21.82, 3.4.21.90, 3.4.21.91, 3.4.21.92, 3.4.21.93, 3.4.21.94, 3.4.21.96, 3.4.21.97, 3.4.21.99, 3.4.22.1, 3.4.22.10, 3.4.22.15, 3.4.22.16, 3.4.22.2, 3.4.22.25, 3.4.22.27, 3.4.22.3, 3.4.22.30, 3.4.22.31, 3.4.22.32, 3.4.22.33, 3.4.22.34, 3.4.22.35, 3.4.22.37, 3.4.22.38, 3.4.22.39, 3.4.22.41, 3.4.22.42, 3.4.22.43, 3.4.22.44, 3.4.22.46, 3.4.22.47, 3.4.22.48, 3.4.22.50, 3.4.22.51, 3.4.22.52, 3.4.22.6, 3.4.22.67, 3.4.22.7, 3.4.22.8, 3.4.23.1, 3.4.23.12, 3.4.23.16, 3.4.23.18, 3.4.23.19, 3.4.23.2, 3.4.23.20, 3.4.23.21, 3.4.23.22, 3.4.23.23, 3.4.23.24, 3.4.23.25, 3.4.23.26, 3.4.23.28, 3.4.23.29, 3.4.23.3, 3.4.23.30, 3.4.23.31, 3.4.23.32, 3.4.23.34, 3.4.23.40, 3.4.23.41, 3.4.23.42, 3.4.23.44, 3.4.23.47, 3.4.23.49, 3.4.23.5, 3.4.24.1, 3.4.24.11, 3.4.24.12, 3.4.24.15, 3.4.24.17, 3.4.24.18, 3.4.24.20, 3.4.24.21, 3.4.24.22, 3.4.24.23, 3.4.24.24, 3.4.24.25, 3.4.24.26, 3.4.24.27, 3.4.24.28, 3.4.24.29, 3.4.24.30, 3.4.24.31, 3.4.24.33, 3.4.24.34, 3.4.24.35, 3.4.24.36, 3.4.24.37, 3.4.24.38, 3.4.24.39, 3.4.24.40, 3.4.24.41, 3.4.24.42, 3.4.24.43, 3.4.24.44, 3.4.24.45, 3.4.24.46, 3.4.24.47, 3.4.24.48, 3.4.24.49, 3.4.24.50, 3.4.24.51, 3.4.24.52, 3.4.24.53, 3.4.24.54, 3.4.24.6, 3.4.24.60, 3.4.24.61, 3.4.24.62, 3.4.24.63, 3.4.24.65, 3.4.24.66, 3.4.24.67, 3.4.24.69, 3.4.24.72, 3.4.24.73, 3.4.24.74, 3.4.24.78, 3.4.24.81, 3.4.24.83, 3.4.24.85, 3.4.25.1, 5.3.4.1), encoded by MetaCyc_GHVG_4077_MONOMER or MetaCyc_GHVG_1025_MONOMER or MetaCyc_GHVG_2286_MONOMER or MetaCyc_GHVG_2283_MONOMER or MetaCyc_GHVG_683_MONOMER or MetaCyc_GHVG_4256_MONOMER or MetaCyc_GHVG_4257_MONOMER or MetaCyc_GHVG_3671_MONOMER or MetaCyc_GHVG_253_MONOMER or MetaCyc_GHVG_1551_MONOMER.
- big endothelin ⇌ endothelin 1 + a peptide in the intracellular. MNXR61813_i (EC 3.4.24.71), encoded by MetaCyc_GHVG_3973_MONOMER.
- H2O + peptidoglycan ⇌ N-acetylmuramate + a peptide in the intracellular. MNXR61806_i (EC 3.4.24.32, 3.5.1.28), encoded by MetaCyc_GHVG_1143_MONOMER or MetaCyc_GHVG_2872_MONOMER or MetaCyc_GHVG_2198_MONOMER.
- H2O + oligopeptide ⇌ a peptide + dipeptide in the intracellular. MNXR61756_i (EC 3.4.14.2, 3.4.14.4, 3.4.15.1, 3.4.15.4, 3.4.15.5), encoded by MetaCyc_GHVG_4270_MONOMER.
- 5-L-glutamyl amino acid + a peptide ⇌ a (5-L-glutamyl)-L-peptide + an L-amino acid in the intracellular. MNXR61958_i (EC 2.3.2.2), encoded by MetaCyc_GHVG_418_MONOMER.
- H2O + a peptide ⇌ an L-amino acid + a peptide in the intracellular. MNXR61739_i (EC 3.4.11.1, 3.4.11.14, 3.4.11.16, 3.4.11.9, 3.4.16.5, 3.4.17.1, 3.4.17.18, 3.4.17.19), encoded by MetaCyc_GHVG_2324_MONOMER or MetaCyc_GHVG_3486_MONOMER or MetaCyc_GHVG_1469_MONOMER.
- a mitochondrial preprotein including a mitochondrial targeting sequence ⇌ a processed mitochondrial protein + a peptide in the intracellular. MNXR61811_i (EC 3.4.24.64), encoded by MetaCyc_GHVG_299_MONOMER.
- H2O + a peptide with a leader sequence ⇌ a leader sequence + a peptide in the intracellular. MNXR61786_i (EC 3.4.21.89), encoded by MetaCyc_GHVG_3415_MONOMER or MetaCyc_GHVG_1293_MONOMER or MetaCyc_GHVG_2682_MONOMER.
- a peptide ⇌ a cleaved lipoprotein signal peptide + H2O in the intracellular. MNXR63863_i (EC 3.4.21.-), encoded by MetaCyc_GHVG_3415_MONOMER.
- H2O + a O-sialoglycoprotein ⇌ a peptide in the intracellular. MNXR61809_i (EC 3.4.24.57), encoded by MetaCyc_GHVG_62_MONOMER.
- L-proline + a peptide ⇌ a L-prolyl peptide + H2O in the intracellular. MNXR61747_i (EC 3.4.11.5), encoded by MetaCyc_GHVG_1493_MONOMER or MetaCyc_GHVG_1583_MONOMER.
- oligopeptide ⇌ a peptide in the intracellular. MNXR61783_i (EC 3.4.21.83, 3.4.24.16, 3.4.24.70), encoded by MetaCyc_GHVG_3409_MONOMER.
- a DNA containing 6-O-methylguanine + peptidyl-cysteine ⇌ DNA (without 6-O-methylguanine) + a protein-S-methyl-L-cysteine in the intracellular. MNXR61487_i (EC 2.1.1.63), encoded by MetaCyc_GHVG_3744_MONOMER.
- H2O + cis-aconitate(3-) ⇌ D-threo-isocitrate(3-) in the intracellular. MNXR444_i (EC 4.2.1.3), no gene assigned.
- glutathione + 4-hydroxynon-2-enal ⇌ 4-hydroxy-2-nonenal-glutathione conjugate in the intracellular. MNXR63158_i (EC 2.5.1.18), encoded by MetaCyc_GHVG_324_MONOMER or MetaCyc_GHVG_348_MONOMER or MetaCyc_GHVG_943_MONOMER or MetaCyc_GHVG_1120_MONOMER or MetaCyc_GHVG_1246_MONOMER or MetaCyc_GHVG_1275_MONOMER or MetaCyc_GHVG_1362_MONOMER or MetaCyc_GHVG_1479_MONOMER or MetaCyc_GHVG_1480_MONOMER or MetaCyc_GHVG_1630_MONOMER or MetaCyc_GHVG_2065_MONOMER or MetaCyc_GHVG_3048_MONOMER or MetaCyc_GHVG_3297_MONOMER or MetaCyc_GHVG_3611_MONOMER or MetaCyc_GHVG_3638_MONOMER or MetaCyc_GHVG_3708_MONOMER or MetaCyc_GHVG_3883_MONOMER or MetaCyc_GHVG_3938_MONOMER or MetaCyc_GHVG_3953_MONOMER or MetaCyc_GHVG_4067_MONOMER or MetaCyc_GHVG_4187_MONOMER.